Folate biosynthesis - Haemophilus influenzae PittGG (nontypeable)
KEGG pathway hiq00790
Organism: Haemophilus influenzae PittGG (nontypeable) (Prokaryotes > Bacteria > other Gammaproteobacteria > Haemophilus)
Derived from the reference map by orthology, which does not show that the pathway is active here.
Class: Metabolism > Metabolism of cofactors and vitamins

Molybdenum cofactor biosynthesis, GTP => molybdenum cofactor (module M00880, complete in this genome)
1. GTP => (8S)-3',8-Cyclo-7,8-dihydroguanosine 5'-triphosphate. GTP + S-Adenosyl-L-methionine + Reduced acceptor <=> (8S)-3',8-Cyclo-7,8-dihydroguanosine 5'-triphosphate + 5'-Deoxyadenosine + L-Methionine + Acceptor (R09394, EC 4.1.99.22). Catalysed by GTP 3',8-cyclase: CGSHiGG_02115.
2. (8S)-3',8-Cyclo-7,8-dihydroguanosine 5'-triphosphate => Precursor Z. (8S)-3',8-Cyclo-7,8-dihydroguanosine 5'-triphosphate + H2O <=> Precursor Z + Diphosphate (R11372, EC 4.6.1.17). Catalysed by cyclic pyranopterin monophosphate synthase: moaC (CGSHiGG_02110).
3. Precursor Z => Molybdopterin. Precursor Z + 2 Thiocarboxy-[sulfur-carrier protein] <=> Molybdopterin + 2 Sulfur-carrier protein (R09395, EC 2.8.1.12). Catalysed by molybdopterin synthase catalytic subunit: CGSHiGG_02100.
4. Molybdopterin => Adenylated molybdopterin. ATP + Molybdopterin <=> Diphosphate + Adenylated molybdopterin (R09726, EC 2.7.7.75). Catalysed by molybdopterin adenylyltransferase: CGSHiGG_04480.
5. Adenylated molybdopterin => Molybdoenzyme molybdenum cofactor. Adenylated molybdopterin + Molybdate <=> Molybdoenzyme molybdenum cofactor + AMP + H2O (R09735, EC 2.10.1.1). Catalysed by molybdopterin molybdotransferase: folE (CGSHiGG_01125).

Tetrahydrofolate biosynthesis, GTP => THF (module M00126, partly present)
1. GTP => Formamidopyrimidine nucleoside triphosphate. GTP + H2O <=> Formamidopyrimidine nucleoside triphosphate (R00428, EC 3.5.4.16). Catalysed by GTP cyclohydrolase IA: CGSHiGG_01120.
2. Formamidopyrimidine nucleoside triphosphate => 2,5-Diaminopyrimidine nucleoside triphosphate. Formamidopyrimidine nucleoside triphosphate + H2O <=> 2,5-Diaminopyrimidine nucleoside triphosphate + Formate (R05046, EC 3.5.4.16). Catalysed by GTP cyclohydrolase IA: CGSHiGG_01120.
3. 2,5-Diaminopyrimidine nucleoside triphosphate <=> 2,5-Diamino-6-(5'-triphosphoryl-3',4'-trihydroxy-2'-oxopentyl)-amino-4-oxopyrimidine (R05048, EC 3.5.4.16). Catalysed by GTP cyclohydrolase IA: CGSHiGG_01120.
4. 2,5-Diamino-6-(5'-triphosphoryl-3',4'-trihydroxy-2'-oxopentyl)-amino-4-oxopyrimidine => 7,8-Dihydroneopterin 3'-triphosphate. 7,8-Dihydroneopterin 3'-triphosphate + H2O <=> 2,5-Diamino-6-(5'-triphosphoryl-3',4'-trihydroxy-2'-oxopentyl)-amino-4-oxopyrimidine (R04639, EC 3.5.4.16). Catalysed by GTP cyclohydrolase IA: CGSHiGG_01120.
5. 7,8-Dihydroneopterin 3'-triphosphate => Dihydroneopterin phosphate. 7,8-Dihydroneopterin 3'-triphosphate + H2O <=> Dihydroneopterin phosphate + Diphosphate (R04638, EC 3.6.1.67). Catalysed by dihydroneopterin triphosphate diphosphatase: CGSHiGG_04395.
6. Dihydroneopterin phosphate => 7,8-Dihydroneopterin. Reaction R04621. No gene is listed for this step.
7. 7,8-Dihydroneopterin => 6-(Hydroxymethyl)-7,8-dihydropterin. 7,8-Dihydroneopterin <=> Glycolaldehyde + 6-(Hydroxymethyl)-7,8-dihydropterin (R03504, EC 4.1.2.25). Catalysed by 7,8-dihydroneopterin aldolase/epimerase/oxygenase: CGSHiGG_04115.
8. 6-(Hydroxymethyl)-7,8-dihydropterin => 6-Hydroxymethyl-7,8-dihydropterin diphosphate. ATP + 6-(Hydroxymethyl)-7,8-dihydropterin <=> AMP + 6-Hydroxymethyl-7,8-dihydropterin diphosphate (R03503, EC 2.7.6.3). Catalysed by 2-amino-4-hydroxy-6-hydroxymethyldihydropteridine diphosphokinase: CGSHiGG_02835.
9. From the product of step 7: 6-(Hydroxymethyl)-7,8-dihydropterin => Dihydropteroate. 6-(Hydroxymethyl)-7,8-dihydropterin + 4-Aminobenzoate <=> Dihydropteroate + H2O (R03066, EC 2.5.1.15). Catalysed by dihydropteroate synthase: CGSHiGG_01215.
10. From the product of step 8: 6-Hydroxymethyl-7,8-dihydropterin diphosphate => Dihydropteroate. 6-Hydroxymethyl-7,8-dihydropterin diphosphate + 4-Aminobenzoate <=> Diphosphate + Dihydropteroate (R03067, EC 2.5.1.15). Catalysed by dihydropteroate synthase: CGSHiGG_01215.
11. Dihydropteroate => Dihydrofolate. Reaction R02237. No gene is listed for this step.
12. Dihydrofolate <=> Tetrahydrofolate. Tetrahydrofolate + NAD+ <=> Dihydrofolate + NADH + H+ (R00936, EC 1.5.1.3). Catalysed by dihydrofolate reductase: CGSHiGG_08055. Alternatively: Tetrahydrofolate + NADP+ <=> Dihydrofolate + NADPH + H+ (R00939, EC 1.5.1.3). Catalysed by dihydrofolate reductase: CGSHiGG_08055.

PreQ1 biosynthesis, GTP => 7-Aminomethyl-7-deazaguanine (module M00988, partly present)
1. GTP => Formamidopyrimidine nucleoside triphosphate. Reaction R00428 (CGSHiGG_01120), as in step 1 of module M00126.
2. Formamidopyrimidine nucleoside triphosphate => 2,5-Diaminopyrimidine nucleoside triphosphate. Reaction R05046 (CGSHiGG_01120), as in step 2 of module M00126.
3. 2,5-Diaminopyrimidine nucleoside triphosphate => 2,5-Diamino-6-(5'-triphosphoryl-3',4'-trihydroxy-2'-oxopentyl)-amino-4-oxopyrimidine. Reaction R05048 (CGSHiGG_01120), as in step 3 of module M00126.
4. 2,5-Diamino-6-(5'-triphosphoryl-3',4'-trihydroxy-2'-oxopentyl)-amino-4-oxopyrimidine => 7,8-Dihydroneopterin 3'-triphosphate. Reaction R04639 (CGSHiGG_01120), as in step 4 of module M00126.
5. 7,8-Dihydroneopterin 3'-triphosphate => 6-Carboxy-5,6,7,8-tetrahydropterin. 7,8-Dihydroneopterin 3'-triphosphate + H2O <=> 6-Carboxy-5,6,7,8-tetrahydropterin + Acetaldehyde + Triphosphate (R09959, EC 4.1.2.50). Catalysed by 6-pyruvoyltetrahydropterin/6-carboxytetrahydropterin synthase: CGSHiGG_09655.
6. 6-Carboxy-5,6,7,8-tetrahydropterin => 7-Carboxy-7-carbaguanine. Reaction R10002. No gene is listed for this step.
7. 7-Carboxy-7-carbaguanine => 7-Cyano-7-carbaguanine. Reaction R09978. No gene is listed for this step.
8. 7-Cyano-7-carbaguanine => 7-Aminomethyl-7-carbaguanine. 7-Aminomethyl-7-carbaguanine + 2 NADP+ <=> 7-Cyano-7-carbaguanine + 2 NADPH + 2 H+ (R07605, EC 1.7.1.13). Catalysed by 7-cyano-7-deazaguanine reductase: queF (CGSHiGG_01500).

Further reactions
* GTP => 2,5-Diamino-6-(5-phospho-D-ribosylamino)pyrimidin-4(3H)-one. GTP + 4 H2O <=> Formate + 2,5-Diamino-6-(5-phospho-D-ribosylamino)pyrimidin-4(3H)-one + 2 Orthophosphate (R00425, EC 3.5.4.25). Catalysed by GTP cyclohydrolase II: CGSHiGG_03675.
* 7,8-Dihydroneopterin 3'-triphosphate => 6-Pyruvoyltetrahydropterin. 7,8-Dihydroneopterin 3'-triphosphate <=> 6-Pyruvoyltetrahydropterin + Triphosphate (R04286, EC 4.2.3.12). Catalysed by 6-pyruvoyltetrahydropterin/6-carboxytetrahydropterin synthase: CGSHiGG_09655.
* 7,8-Dihydroneopterin => 7,8-Dihydroxanthopterin. 7,8-Dihydroneopterin + Oxygen <=> 7,8-Dihydroxanthopterin + Formate + Glycolaldehyde (R11037, EC 1.13.11.81). Catalysed by 7,8-dihydroneopterin aldolase/epimerase/oxygenase: CGSHiGG_04115.
* 7,8-Dihydroneopterin <=> 7,8-Dihydromonapterin (R11073, EC 5.1.99.8). Catalysed by 7,8-dihydroneopterin aldolase/epimerase/oxygenase: CGSHiGG_04115.
* Dihydrofolate <=> Folate. Dihydrofolate + NAD+ <=> Folate + NADH + H+ (R02235, EC 1.5.1.3). Catalysed by dihydrofolate reductase: CGSHiGG_08055.
* Folate => Tetrahydrofolate. Tetrahydrofolate + 2 NAD+ <=> Folate + 2 NADH + 2 H+ (R00937, EC 1.5.1.3). Catalysed by dihydrofolate reductase: CGSHiGG_08055.
* Folate => Tetrahydrofolate. Tetrahydrofolate + 2 NADP+ <=> Folate + 2 NADPH + 2 H+ (R00940, EC 1.5.1.3). Catalysed by dihydrofolate reductase: CGSHiGG_08055.
* Dihydrofolate <=> Folate. Dihydrofolate + NADP+ <=> Folate + NADPH + H+ (R02236, EC 1.5.1.3). Catalysed by dihydrofolate reductase: CGSHiGG_08055.
* 7,8-Dihydrobiopterin => Tetrahydrobiopterin. Tetrahydrobiopterin + NADP+ <=> 7,8-Dihydrobiopterin + NADPH + H+ (R11765, EC 1.5.1.3). Catalysed by dihydrofolate reductase: CGSHiGG_08055.
* Molybdoenzyme molybdenum cofactor => Guanylyl molybdenum cofactor. Molybdoenzyme molybdenum cofactor + GTP <=> Guanylyl molybdenum cofactor + Diphosphate (R11581, EC 2.7.7.77). Catalysed by molybdenum cofactor guanylyltransferase: CGSHiGG_07725.
* Chorismate => 4-Amino-4-deoxychorismate. Chorismate + L-Glutamine <=> 4-Amino-4-deoxychorismate + L-Glutamate (R01716, EC 2.6.1.85). Catalysed by para-aminobenzoate synthetase component II: CGSHiGG_09555; para-aminobenzoate synthetase component I: CGSHiGG_09550.
* 4-Amino-4-deoxychorismate => 4-Aminobenzoate. 4-Amino-4-deoxychorismate <=> 4-Aminobenzoate + Pyruvate (R05553, EC 4.1.3.38). Catalysed by 4-amino-4-deoxychorismate lyase: CGSHiGG_09545.

Compounds on the reference map, across all species
GTP; Tetrahydrofolate; 5-Phospho-alpha-D-ribose 1-diphosphate; 4-Hydroxybenzoate; Chorismate; Glycolaldehyde; Dihydrobiopterin; Tetrahydrobiopterin; Dihydrofolate; Folate; 4-Aminobenzoate; Sepiapterin; Dihydropteroate; 5,6,7,8-Tetrahydromethanopterin; 6-(Hydroxymethyl)-7,8-dihydropterin; 2,5-Diamino-6-(5-phospho-D-ribosylamino)pyrimidin-4(3H)-one; Pyrimidodiazepine; 7,8-Dihydrobiopterin; THF-polyglutamate; 6-Pyruvoyltetrahydropterin; 6-Lactoyl-5,6,7,8-tetrahydropterin; 6-Hydroxymethyl-7,8-dihydropterin diphosphate; 7,8-Dihydroneopterin; 7,8-Dihydroneopterin 3'-triphosphate; Formamidopyrimidine nucleoside triphosphate; 2,5-Diaminopyrimidine nucleoside triphosphate; Molybdopterin; Dihydroneopterin phosphate; Neopterin; 7,8-Dihydromethanopterin; 2,5-Diamino-6-(5'-triphosphoryl-3',4'-trihydroxy-2'-oxopentyl)-amino-4-oxopyrimidine; Biopterin; THF-L-glutamate; 4-Amino-4-deoxychorismate; 4a-Hydroxytetrahydrobiopterin; 7-Cyano-7-carbaguanine; 7-Aminomethyl-7-carbaguanine; Molybdoenzyme molybdenum cofactor; Precursor Z; Tetrahydrosarcinapterin; Adenylated molybdopterin; Guanylyl molybdenum cofactor; 6-Carboxy-5,6,7,8-tetrahydropterin; 7-Carboxy-7-carbaguanine; L-threo-Tetrahydrobiopterin; 4-(beta-D-Ribofuranosyl)aniline 5'-phosphate; N-[(7,8-Dihydropterin-6-yl)methyl]-4-(beta-D-ribofuranosyl)aniline 5'-phosphate; 7,8-Dihydroneopterin 2'-phosphate; 7,8-Dihydroneopterin 2',3'-cyclic phosphate; 5,6,7,8-Tetrahydromonapterin; 7,8-Dihydromonapterin; 7,8-Dihydroxanthopterin; 7,8-Dihydromonapterin 3'-triphosphate; 4-(beta-D-Ribofuranosyl)phenol 5'-phosphate; (8S)-3',8-Cyclo-7,8-dihydroguanosine 5'-triphosphate; Cytidylyl molybdenum cofactor; Thio-molybdenum cofactor; 6-(1'-Hydroxy-2'-oxopropyl)-tetrahydropterin

Modules complete in this genome
* Molybdenum cofactor biosynthesis, GTP => molybdenum cofactor (M00880)

Related pathways
* Purine metabolism; Benzoate degradation; Phenylalanine, tyrosine and tryptophan biosynthesis; One carbon pool by folate; Methane metabolism
